Glycine, serine, alanine, and threonine metabolism in Escherichia coli KTE193
Subsystem of AGORA2 Escherichia coli KTE193, a genome-scale metabolic model of Escherichia coli KTE193, version 2.01. It holds 23 reactions and 41 genes.

reaction | equation | compartment | EC | gene rule | PMID
aspartate kinase, irreversible | L-aspartate + ATP -> 4-Phospho-L-aspartate + ADP | cytosol | - | 1181739.3.3285.peg or 1181739.3.3372.peg or 1181739.3.3881.peg | -
aspartate-semialdehyde dehydrogenase | L-Aspartate 4-semialdehyde + Nicotinamide adenine dinucleotide phosphate + hydrogenphosphate <-> 4-Phospho-L-aspartate + proton + Nicotinamide adenine dinucleotide phosphate - reduced | cytosol | 1.2.1.11 | 1181739.3.1474_2.peg or 1181739.3.2698_2.peg | -
Choline sulfate sulfohydrolase | Choline sulfate + Water -> Choline + proton + sulfate | cytosol | 3.1.6.6 | A13W_RS10900 | -
choline dehydrogenase | Choline + Nicotinamide adenine dinucleotide -> betaine aldehyde + proton + Nicotinamide adenine dinucleotide - reduced | cytosol | 1.1.1.-, 1.1.1.1 | (WP_001624669.1 or A13W_RS05530) or (A13W_RS22835 or A13W_RS11440 or WP_001058802.1 or A13W_RS05470 or A13W_RS00850 or A13W_RS07775) | -
betaine-aldehyde dehydrogenase | betaine aldehyde + Water + Nicotinamide adenine dinucleotide -> glycine betaine + 2 proton + Nicotinamide adenine dinucleotide - reduced | cytosol | 1.2.1.8 | A13W_RS05525 | -
betaine-aldehyde dehydrogenase | betaine aldehyde + Water + Nicotinamide adenine dinucleotide phosphate -> glycine betaine + 2 proton + Nicotinamide adenine dinucleotide phosphate - reduced | cytosol | 1.2.1.8 | A13W_RS05525 | -
homoserine dehydrogenase (NADH) | L-homoserine + Nicotinamide adenine dinucleotide <-> L-Aspartate 4-semialdehyde + proton + Nicotinamide adenine dinucleotide - reduced | cytosol | 1.1.1.3 | 1181739.3.3285_1.peg or 1181739.3.3881_1.peg | -
homoserine dehydrogenase (NADPH) | L-homoserine + Nicotinamide adenine dinucleotide phosphate <-> L-Aspartate 4-semialdehyde + proton + Nicotinamide adenine dinucleotide phosphate - reduced | cytosol | 1.1.1.3 | 1181739.3.3285.peg or 1181739.3.3881.peg | -
homoserine kinase | ATP + L-homoserine -> ADP + proton + O-phosphonato-L-homoserine(2-) | cytosol | 2.7.1.39 | 1181739.3.3882_6.peg | -
Threonine Synthase | Water + O-phosphonato-L-homoserine(2-) -> hydrogenphosphate + L-threonine | cytosol | 4.2.3.1 | 1181739.3.3883.peg | -
Threonine aldolase | L-threonine -> Acetaldehyde + Glycine | cytosol | - | 1181739.3.4786.peg | -
glycine-cleavage complex | Glycine + proton + Lipoylprotein -> S-Aminomethyldihydrolipoylprotein + Carbon dioxide | cytosol | 1.4.4.2 | A13W_RS15205 or WP_001536894.1 | -
glycine cleavage complex | S-Aminomethyldihydrolipoylprotein + 5,6,7,8-Tetrahydrofolate -> Dihydrolipolprotein + 5,10-Methylenetetrahydrofolate + Ammonium | cytosol | 2.1.2.10 | (A13W_RS15195 and A13W_RS15200) or (A13W_RS17330 or WP_001625651.1) | -
glycine-cleavage complex | Dihydrolipolprotein + Nicotinamide adenine dinucleotide -> proton + Lipoylprotein + Nicotinamide adenine dinucleotide - reduced | cytosol | 1.8.1.4 | A13W_RS06395 or (A13W_RS15200 and A13W_RS15205) or (A13W_RS15200 and unknown genes | -
Glycine Hydroxymethyltransferase, Reversible | L-serine + 5,6,7,8-Tetrahydrofolate <-> Glycine + Water + 5,10-Methylenetetrahydrofolate | cytosol | 2.1.2.1 | 1181739.3.1701.peg | -
glycine C-acetyltransferase | Acetyl-CoA + Glycine <-> L-2-amino-3-oxobutanoic acid + Coenzyme A | cytosol | 2.3.1.29 | 1181739.3.2263_5.peg or 1181739.3.2937_4.peg | -
L-threonine dehydrogenase | Nicotinamide adenine dinucleotide + L-threonine -> L-2-amino-3-oxobutanoic acid + proton + Nicotinamide adenine dinucleotide - reduced | cytosol | 1.1.1.103 | 1181739.3.2936.peg | -
L-Threonine Deaminase | L-threonine -> 2-Oxobutanoate + Ammonium | cytosol | 4.3.1.19 | 1181739.3.2399_2.peg or 1181739.3.3102_3.peg | -
O-carbamoyl-L-serine ammonia-lyase (decarboxylating; pyruvate-forming) | Water + proton + O-Carbamoyl-L-serine <-> Carbon dioxide + 2 Ammonium + Pyruvate | cytosol | - | WP_000626404.1 | -
3-Phospho-D-glycerateNAD+ 2-oxidoreductase | 3-Phospho-D-glycerate + Nicotinamide adenine dinucleotide <-> 3-phosphonatooxypyruvate(3-) + proton + Nicotinamide adenine dinucleotide - reduced | cytosol | 1.1.1.95 | 1181739.3.212.peg or 1181739.3.680.peg | -
Phosphoserine Transaminase | 3-phosphonatooxypyruvate(3-) + L-glutamate -> 2-Oxoglutarate + O-Phospho-L-serine | cytosol | 2.6.1.52 | 1181739.3.4838_2.peg | -
Phosphoserine Phosphatase (L-Serine) | Water + O-Phospho-L-serine -> hydrogenphosphate + L-serine | cytosol | 3.1.3.3 | 1181739.3.1711_6.peg or 1181739.3.3863_4.peg | -
d_Serine deaminase | D-serine -> Ammonium + Pyruvate | cytosol | 4.3.1.18 | WP_001625590.1 or A13W_RS17930 | -